Nitrogen cycle - Halomonas sp. A3H3
KEGG pathway haah01310
Organism: Halomonas sp. A3H3 (Prokaryotes > Bacteria > other Gammaproteobacteria > Halomonas)
Projected from a reference pathway through KEGG orthologs, so not all of it need apply to this organism.
Only part of this genome's gene assignments is listed here.
Class: Pathway map

This map is essentially the same as map00910 Nitrogen metabolism, but an emphasis here is how chemical compounds are transformed as a biogeochemical cycle and how different microorganisms are involved in specific transformation processes represented by KEGG module M numbers. They include: nitrogen fixation of converting atmospheric nitrogen to ammonia by diazotrophs, such as Rhizobium and Klebsiella, nitrification or oxidation of ammonia to nitrite and nitrate by denitrifying bacteria, such as Nitrosospira, denitrification or reduction of nitrate ultimately to molecular nitrogen by denitrifying bacteria, such as Pseudomonas, dissimilatory nitrate reduction from nitrate to ammonia by many bacteria including Enterobacteria, and annamox or anaerobic ammonium oxidation for conversion of nitrite and ammonium ion directly to molecular nitrogen by certain Planctomycetota. In the nitrogen cycle, eukaryotes are involved only in the energy-consuming assimilatory nitrate reduction. More details of organism groups responsible for each transformation step can be viewed from Taxonomy mapping.

Dissimilatory nitrate reduction, nitrate => ammonia (module M00530, complete in this genome):
Step 1: Nitrate => Nitrite. Nitrite + Acceptor + H2O <=> Nitrate + Reduced acceptor (R00798, EC 1.7.99.-). Catalysed by nitrate reductase / nitrite oxidoreductase, alpha subunit: narG (HALA3H3_890054); nitrate reductase / nitrite oxidoreductase, beta subunit: narH (HALA3H3_890053); assimilatory nitrate reductase catalytic subunit: nasA (HALA3H3_40007); nitrate reductase gamma subunit: narI (HALA3H3_890051). Alternatively: Nitrate + Hydroquinone <=> Nitrite + Quinone + H2O (R09497, EC 1.7.5.1). Catalysed by nitrate reductase / nitrite oxidoreductase, alpha subunit: narG; nitrate reductase / nitrite oxidoreductase, beta subunit: narH; nitrate reductase gamma subunit: narI.
Step 2: Nitrite => Ammonia. Ammonia + 3 NAD+ + 2 H2O <=> Nitrite + 3 NADH + 3 H+ (R00787, EC 1.7.1.15). Catalysed by nitrite reductase (NADH) large subunit: nirB (HALA3H3_40010).

Denitrification, nitrate => nitrogen (module M00529, partly present):
Step 1: Nitrate => Nitrite. Reaction R00798 (narG, narH, nasA, narI), as in step 1 of module M00530.
Step 2: Nitrite => Nitric oxide. Reaction R00783 or R00785.
Step 3: Nitric oxide => Nitrous oxide. 2 Nitric oxide + 2 Ferrocytochrome c + 2 H+ <=> Nitrous oxide + 2 Ferricytochrome c + H2O (R00294, EC 1.7.2.5). Catalysed by nitric oxide reductase subunit C: norC (HALA3H3_890071); nitric oxide reductase subunit B: norB (HALA3H3_890070).
Step 4: Nitrous oxide => Nitrogen. Nitrogen + 2 Ferricytochrome c + H2O <=> Nitrous oxide + 2 Ferrocytochrome c + 2 H+ (R02804, EC 1.7.2.4). Catalysed by nitrous-oxide reductase: nosZ (HALA3H3_890076).

Modules complete in this genome:
* Dissimilatory nitrate reduction, nitrate => ammonia (M00530)
